One subsystem of EMBL GEMs Pseudomonas fluorescens F113, a genome-scale metabolic model of Pseudomonas fluorescens F113: 3 reactions.
The model file names no subsystems; reactions are grouped by the subsystem or pathway that their identifiers have in BiGG, VMH, KEGG or MetaCyc, so a group may be only a fragment of its pathway.

1. Galactose 1 phosphate uridylyltransferase, EC 2.7.7.64
   Alpha-D-Galactose 1-phosphate + H+ + UTP ⇌ Diphosphate + UDPgalactose  (cytosol)

2. Beta-glucuronidase (tryptophanyl)
   H2O + Tryptophanyl-beta-D-glucuronide → D-Glucuronate + H+ + L-Tryptophan  (cytosol)

3. Glucuronosyltransferase (tryptophanyl)
   L-Tryptophan + UDP-D-glucuronate ⇌ UDP + Tryptophanyl-beta-D-glucuronide  (cytosol)

Subsystem: Galactose metabolism